Cardiolipin Biosynthesis CL(18:0/22:5(7Z,10Z,13Z,16Z,19Z)/18:0/22:5(7Z,10Z,13Z,16Z,19Z)) (SMP0028336, PW029213)

Organism: Homo sapiens
Category: Metabolic

Steps
1. NADH + Dihydroxyacetone phosphate + Hydrogen Ion => NAD + Glycerol 3-phosphate; enzyme: Glycerol-3-phosphate dehydrogenase [NAD(+)], cytoplasmic (GPD1)
2. Stearoyl-CoA + Glycerol 3-phosphate => Coenzyme A + LPA(18:0/0:0); enzyme: Glycerol-3-phosphate acyltransferase 1, mitochondrial (GPAM)
3. Clupanodonoyl-CoA + LPA(18:0/0:0) => Coenzyme A + PA(18:0/22:5(7Z,10Z,13Z,16Z,19Z)); enzyme: 1-acyl-sn-glycerol-3-phosphate acyltransferase epsilon (AGPAT5)
4. PA(18:0/22:5(7Z,10Z,13Z,16Z,19Z)) + Cytidine triphosphate => CDP-DG(18:0/22:5(7Z,10Z,13Z,16Z,19Z)) + Pyrophosphate; enzyme: Phosphatidate cytidylyltransferase 2 (CDS2); EC 2.7.7.41
5. CDP-DG(18:0/22:5(7Z,10Z,13Z,16Z,19Z)) + Glycerol 3-phosphate => Cytidine monophosphate + PGP(18:0/22:5(7Z,10Z,13Z,16Z,19Z)); enzyme: CDP-diacylglycerol--glycerol-3-phosphate 3-phosphatidyltransferase, mitochondrial (PGS1); EC 2.7.8.5
6. Water + PGP(18:0/22:5(7Z,10Z,13Z,16Z,19Z)) => PG(18:0/22:5(7Z,10Z,13Z,16Z,19Z)) + Phosphate; enzyme: Phosphatidylglycerophosphatase and protein-tyrosine phosphatase 1 (PTPMT1)
7. PG(18:0/22:5(7Z,10Z,13Z,16Z,19Z)) + CDP-DG(18:0/22:5(7Z,10Z,13Z,16Z,19Z)) => Cytidine monophosphate + CL(18:0/22:5(7Z,10Z,13Z,16Z,19Z)/18:0/22:5(7Z,10Z,13Z,16Z,19Z)); enzyme: Cardiolipin synthase (CRLS1)

Linked pathways
Glycolysis via Dihydroxyacetone phosphate

Proteins
Phosphatidate cytidylyltransferase 2 (CDS2, O95674); Cardiolipin synthase (CRLS1, Q9UJA2); CDP-diacylglycerol--glycerol-3-phosphate 3-phosphatidyltransferase, mitochondrial (PGS1, Q32NB8); Glycerol-3-phosphate acyltransferase 1, mitochondrial (GPAM, Q9HCL2); Glycerol-3-phosphate dehydrogenase [NAD(+)], cytoplasmic (GPD1, P21695); Phosphatidylglycerophosphatase and protein-tyrosine phosphatase 1 (PTPMT1, Q8WUK0); 1-acyl-sn-glycerol-3-phosphate acyltransferase epsilon (AGPAT5, Q9NUQ2)

Metabolites
CDP-DG(18:0/22:5(7Z,10Z,13Z,16Z,19Z)); CL(18:0/22:5(7Z,10Z,13Z,16Z,19Z)/18:0/22:5(7Z,10Z,13Z,16Z,19Z)); Clupanodonoyl-CoA; Coenzyme A; Cytidine monophosphate; Cytidine triphosphate; Dihydroxyacetone phosphate; Glycerol 3-phosphate; Hydrogen Ion; LPA(18:0/0:0); NAD; NADH; PA(18:0/22:5(7Z,10Z,13Z,16Z,19Z)); PG(18:0/22:5(7Z,10Z,13Z,16Z,19Z)); PGP(18:0/22:5(7Z,10Z,13Z,16Z,19Z)); Phosphate; Pyrophosphate; Stearoyl-CoA; Water

Summary
Cardiolipin (CL) is an important component of the inner mitochondrial membrane where it constitutes about 20% of the total lipid composition. It is essential for the optimal function of numerous enzymes that are involved in mitochondrial energy metabolism. (Wikipedia) Cardiolipin biosynthesis occurs mainly in the mitochondria, but there also exists an alternative synthesis route for CDP-diacylglycerol that takes place in the endoplasmic reticulum. This second route may supplement this pathway. All membrane-localized enzymes are coloured dark green in the image. First, dihydroxyacetone phosphate (or glycerone phosphate) from glycolysis is used by the cytosolic enzyme glycerol-3-phosphate dehydrogenase [NAD(+)] to synthesize sn-glycerol 3-phosphate. Second, the mitochondrial outer membrane enzyme glycerol-3-phosphate acyltransferase esterifies an acyl-group to the sn-1 position of sn-glycerol 3-phosphate to form 1-acyl-sn-glycerol 3-phosphate (lysophosphatidic acid or LPA). Third, the enzyme 1-acyl-sn-glycerol-3-phosphate acyltransferase converts LPA into phosphatidic acid (PA or 1,2-diacyl-sn-glycerol 3-phosphate) by esterifying an acyl-group to the sn-2 position of the glycerol backbone. PA is then transferred to the inner mitochondrial membrane to continue cardiolipin synthesis. Fourth, magnesium-dependent phosphatidate cytidylyltransferase catalyzes the conversion of PA into CDP-diacylglycerol. Fifth, CDP-diacylglycerol--glycerol-3-phosphate 3-phosphatidyltransferase synthesizes phosphatidylglycerophosphate (PGP). Sixth, phosphatidylglycerophosphatase and protein-tyrosine phosphatase dephosphorylates PGP to form phosphatidylglycerol (PG). Last, cardiolipin synthase catalyzes the synthesis of cardiolipin by transferring a phosphatidyl group from a second CDP-diacylglycerol to PG. It requires a divalent metal cation cofactor.

References
PMID 16678169, PMID 21173190, PMID 22409430, PMID 18238778, PMID 16460752, PMID 24549054, PMID 7772607, PMID 14702039, PMID 17974005